One subsystem of Mycoplasmoidaceae_MAG_04_testmultiplegenomes (TheMEMOLab/SalmonMicrobialGenomeAtlas_SMGA), a genome-scale metabolic model of an organism or community that the file does not name: 14 reactions and 1 gene.

reaction | equation | compartment | EC | gene rule | PMID
Hexadecanoyl(palmitoyl)-glycerol-3-phosphate O-acyltransferase | Glycerol 3-phosphate + fa6coa,Iso-C16:0 CoA Isohexadecanoyl-CoA ⇌ 1-hexadecanoyl-sn-glycerol 3-phosphate + Coenzyme A | cytosol | - | Mycoplasmoidaceae_MAG_04__testmultiplegenomes.RAST.CDS.410 | -
Stearoyl-glycerol-3-phosphate O-acyltransferase | Glycerol 3-phosphate + Stearoyl-CoA (n-C18:0CoA) → 1-octadecanoyl-sn-glycerol 3-phosphate + Coenzyme A | cytosol | - | Mycoplasmoidaceae_MAG_04__testmultiplegenomes.RAST.CDS.410 | -
Tetradecanoyl-CoA(myristoyl)-glycerol-3-phosphate O-acyltransferase | Glycerol 3-phosphate + Tetradecanoyl-CoA (n-C14:0CoA) ⇌ 1-tetradecanoyl-sn-glycerol 3-phosphate + Coenzyme A | cytosol | - | Mycoplasmoidaceae_MAG_04__testmultiplegenomes.RAST.CDS.410 | -
DTDP-4-Dehydrorhamnose 3, 5-Epimerase | dTDP-4-dehydro-6-deoxy-alpha-D-glucose(2-) → dTDP-4-dehydro-6-deoxy-L-mannose(2-) | cytosol | 5.1.3.13 | - | -
UDP-N-acetylenolpyruvoylglucosamine reductase | proton + Nicotinamide adenine dinucleotide phosphate - reduced + UDP-N-acetyl-3-O-(1-carboxyvinyl)-D-glucosamine → Nicotinamide adenine dinucleotide phosphate + UDP-N-acetylmuramate | cytosol | 1.3.1.98 | - | -
UDP-N-acetylmuramoyl-L-alanine synthetase | L-alanine + ATP + UDP-N-acetylmuramate → ADP + proton + hydrogenphosphate + UDP-N-acetylmuramoyl-L-alanine | cytosol | 6.3.2.8 | - | -
UDP-N-acetylmuramoyl-L-alanyl-D-glutamate synthetase | ATP + D-Glutamate + UDP-N-acetylmuramoyl-L-alanine → ADP + proton + hydrogenphosphate + UDP-N-acetylmuramoyl-L-alanyl-D-glutamate | cytosol | 6.3.2.9 | - | -
UDP-N-acetylmuramoyl-L-alanyl-D-glutamyl-meso-2,6-diaminopimelate synthetase | meso-2,6-Diaminoheptanedioate + ATP + UDP-N-acetylmuramoyl-L-alanyl-D-glutamate → ADP + proton + hydrogenphosphate + UDP-N-acetylmuramoyl-L-alanyl-D-gamma-glutamyl-meso-2,6-diaminopimelate | cytosol | 6.3.2.13 | - | -
UDP-N-acetylmuramoyl-L-alanyl-D-glutamyl-meso-2,6-diaminopimeloyl-D-alanyl-D-alanine synthetase | D-Alanyl-D-alanine + ATP + UDP-N-acetylmuramoyl-L-alanyl-D-gamma-glutamyl-meso-2,6-diaminopimelate → ADP + proton + hydrogenphosphate + UDP-N-acetylmuramoyl-L-alanyl-D-glutamyl-meso-2,6-diaminopimeloyl-D-alanyl-D-alanine | cytosol | 6.3.2.10 | - | -
phospho-N-acetylmuramoyl-pentapeptide-transferase (meso-2,6-diaminopimelate) | Undecaprenyl phosphate + UDP-N-acetylmuramoyl-L-alanyl-D-glutamyl-meso-2,6-diaminopimeloyl-D-alanyl-D-alanine → Undecaprenyl-diphospho-N-acetylmuramoyl-L-alanyl-D-glutamyl-meso-2,6-diaminopimeloyl-D-alanyl-D-alanine + UMP | cytosol | 2.7.8.13 | - | -
UDP-N-acetylglucosamine-N-acetylmuramyl-(pentapeptide)pyrophosphoryl-undecaprenol N-acetylglucosamine transferase | UDP-N-acetyl-alpha-D-glucosamine(2-) + Undecaprenyl-diphospho-N-acetylmuramoyl-L-alanyl-D-glutamyl-meso-2,6-diaminopimeloyl-D-alanyl-D-alanine → proton + Undecaprenyl-diphospho-N-acetylmuramoyl-(N-acetylglucosamine)-L-ala-D-glu-meso-2,6-diaminopimeloyl-D-ala-D-ala + UDP | cytosol | 2.4.1.227 | - | -
Peptidoglycan subunit synthesis | Peptidoglycan polymer (n-1 subunits) + proton + Undecaprenyl-diphospho-N-acetylmuramoyl-(N-acetylglucosamine)-L-ala-D-glu-meso-2,6-diaminopimeloyl-D-ala-D-ala → Peptidoglycan polymer (n subunits) + Carbon dioxide + Undecaprenyl diphosphate | cytosol | - | - | -
undecaprenyl-diphosphatase | Water + Undecaprenyl diphosphate → proton + hydrogenphosphate + Undecaprenyl phosphate | cytosol | - | - | -
Undecaprenyl diphosphate synthase | Farnesyl diphosphate + 8 Isopentenyl diphosphate → 8 Diphosphate + Undecaprenyl diphosphate | cytosol | 2.5.1, 2.5.1.31, 2.5.1. | - | -

Subsystem: Cell wall biosynthesis